One subsystem of Recon3D_consistent (saracardoso/Metabolic_Models), a genome-scale metabolic model of Homo sapiens: 32 reactions and 49 genes.
The model file names no subsystems; reactions are grouped by the subsystem or pathway that their identifiers have in BiGG, VMH, KEGG or MetaCyc, so a group may be only a fragment of its pathway.

- ATP + CoA + Propionate (n-C3:0) -> AMP + Propanoyl-CoA + Diphosphate in the mitochondria. Acetate-CoA ligase (AMP-forming) (EC 6.2.1.17), encoded by ACSS1 or ACSS3.
- L-Malate + NAD+ -> CO2 + NADH + Pyruvate in the mitochondria. Malic enzyme  NAD   mitochondrial (EC 1.1.1.38, 1.1.1.39), encoded by ME2.
- L-Lactate + NAD+ <-> H+ + NADH + Pyruvate in the mitochondria. L-lactate dehydrogenase, mitochondria (EC 1.1.1.27), encoded by LDHA or LDHB or LDHD.
- ATP + Bicarbonate + Pyruvate -> ADP + H+ + Oxaloacetate + Phosphate in the mitochondria. Pyruvate carboxylase (EC 6.4.1.1), encoded by PC or PC.
- 2-Oxoglutarate + L-Alanine <-> L-Glutamate + Pyruvate in the mitochondria. L alanine transaminase  mitochondrial (EC 2.6.1.2), encoded by GPT2 or GPT.
- L-Malate + NADP+ -> CO2 + NADPH + Pyruvate in the mitochondria. Malic enzyme  NADP   mitochondrial (EC 1.1.1.40), encoded by ME2 or ME3.
- Glyceraldehyde 3-phosphate -> Methylglyoxal + Phosphate in the cytosol. Methyglyoxylate synthase 2 (from g3p), no gene assigned.
- H+ + Methylglyoxal + NADPH -> D-Lactaldehyde + NADP+ in the cytosol. D-Lactaldehyde:NADP+ 1-oxidoreductase, encoded by GRHPR.
- D-Lactaldehyde + NAD+ -> H+ + Methylglyoxal + NADH in the cytosol. Alcohol dehydrogenase (D-lactaldehyde), encoded by ADH1C or ADHFE1 or (ADH1C and ADH1A) or ADH4 or ADH6 or PTGR3 or (ADH1B and ADH1A) or ADH5 or ADH1A or ADH1B or PTGR3 or ADH7 or (ADH1B and ADH1C).
- Reduced glutathione + D-Lactaldehyde + NAD+ <-> H+ + (R)-S-Lactoylglutathione + NADH in the cytosol. D-Lactaldehyde NAD+ oxidoreductase (glutathione-formylating), encoded by ADH5.
- H2O + D-Lactaldehyde + NAD+ -> 2 H+ + D-Lactate + NADH in the cytosol. Lactaldehyde dehydrogenase (EC 1.2.1.3, 1.2.1.23), encoded by ALDH3A1 or ALDH9A1 or ALDH1A2 or ALDH3A2 or ALDH3B2 or ALDH1A2 or ALDH3B1 or ALDH1A1 or ALDH1A2 or ALDH7A1 or ALDH1A3.
- D-Lactate + NAD+ <-> H+ + NADH + Pyruvate in the cytosol. D-lactate dehydrogenase (EC 1.1.1.28), encoded by LDHD or LDHD.
- 2 Ferricytochrome c [mitochondria] + D-Lactate [cytosol] -> 2 Ferrocytochrome C [mitochondria] + 2 H+ [cytosol] + Pyruvate [cytosol]. (R)-Lactate:Ferricytochrome-C 2-Oxidoreductase, encoded by LDHD or CYB5D1.
- H+ + Oxaloacetate -> CO2 + Pyruvate in the cytosol. Oxaloacetate decarboxylase (EC 4.1.1.3, 1.1.1.38, 1.1.1.40), no gene assigned.
- H+ + L-Lactaldehyde + NADPH -> (R)-Propane-1,2-diol + NADP+ in the cytosol. Propane-1, 2-Diol:NAD+ 1-Oxidoreductase, encoded by AKR1B1 or AKR1B10.
- (R)-Propane-1,2-diol + NAD+ -> H+ + D-Lactaldehyde + NADH in the cytosol. Alcohol dehydrogenase (D-1,2-propanediol) (EC 1.1.1.77), encoded by ADH4 or PTGR3 or ADH1B or ADH5 or ADH7 or (ADH1B and ADH1A) or ADH1A or ADH6 or ADHFE1 or (ADH1B and ADH1C) or (ADH1C and ADH1A) or PTGR3 or ADH1C.
- Acetone + H+ + NADPH + O2 -> Acetol cytosol + H2O + NADP+ in the cytosol. Acetone monooxygenase, encoded by CYP2E1.
- Acetol cytosol + H+ + NADPH -> (S)-Propane-1,2-diol + NADP+ in the cytosol. Aldose reductase (acetol), encoded by AKR1A1 or AKR7A2 or AKR1A1 or AKR1B1.
- Acetol cytosol + H+ + NADPH + O2 -> 2 H2O + Methylglyoxal + NADP+ in the cytosol. Acetol monooxygenase, encoded by CYP2E1.
- L-Lactaldehyde + NAD+ -> H+ + Methylglyoxal + NADH in the cytosol. Alcohol dehydrogenase (L-lactaldehyde) (EC 1.1.1.6, 1.1.1.21, 1.1.1.78), encoded by ADH1C or ADHFE1 or (ADH1C and ADH1A) or ADH4 or ADH6 or PTGR3 or (ADH1B and ADH1A) or ADH5 or ADH1A or ADH1B or PTGR3 or ADH7 or (ADH1B and ADH1C).
- Ethanol + NAD+ -> Acetaldehyde + H+ + NADH in the cytosol. Alcohol dehydrogenase (ethanol) (EC 1.1.1.71, 1.1.1.1), encoded by (ADH1B and ADH1C) or ADHFE1 or (ADH1B and ADH1A) or ADH4 or ADH6 or PTGR3 or ADH1C or ADH1A or ADH5 or ADH1B or ADH1C or PTGR3 or ADH7 or (ADH1C and ADH1A).
- Dihydrolipoamide + NAD+ <-> H+ + Lipoamide + NADH in the mitochondria. Glycine cleavage complex  lipoamide   mitochondrial (EC 1.8.1.4), encoded by AMT and DLD and GLDC and GCSH.
- H2O + (R)-S-Lactoylglutathione -> Reduced glutathione + H+ + D-Lactate in the mitochondria. Hydroxyacylglutathione hydrolase  mitochondrial (EC 3.1.2.6), encoded by HAGH.
- H2O + L-Lactaldehyde + NAD+ -> 2 H+ + L-Lactate + NADH in the mitochondria. Lactaldehyde dehydrogenase, mitochondrial (EC 1.2.1.22), encoded by ALDH6A1 or ALDH5A1 or ALDH4A1 or ALDH18A1 or ALDH2 or ALDH5A1 or ALDH1B1 or ALDH4A1.
- 2 Ferricytochrome c [mitochondria] + L-Lactate [cytosol] -> 2 Ferrocytochrome C [mitochondria] + 2 H+ [cytosol] + Pyruvate [cytosol]. L-Lactate dehydrogenase, cytosolic/mitochondrial, encoded by CYB5D1.
- DUMP [mitochondria] -> DUMP [cytosol]. Transport reaction, no gene assigned.
- Acetyl-CoA + H2O -> Acetate + CoA + H+ in the mitochondria. Acetyl CoA hydrolase  mitochondrial  irreversible (EC 3.1.2.1), encoded by ACOT12.
- Acetate + ATP + CoA -> Acetyl-CoA + AMP + Diphosphate in the mitochondria. Acetyl CoA synthetase (EC 6.2.1.1), encoded by ACSS1.
- Acetate + ATP + CoA -> Acetyl-CoA + AMP + Diphosphate in the cytosol. Acetyl-CoA synthetase (EC 6.2.1.1), encoded by AACS or ACSS2 or ACSS2.
- Acetyl-CoA + H2O -> Acetate + CoA + H+ in the cytosol. Acetyl-CoA hydrolase (EC 3.1.2.1), encoded by ACOT12.
- Acetate + ATP + H+ -> Acetyl adenylate + Diphosphate in the cytosol. Acetate:CoA ligase (AMP-forming) Pyruvate metabolism EC:6.2.1.1, encoded by ACSS2 or ACSS1.
- Acetyl adenylate + CoA -> Acetyl-CoA + AMP + H+ in the cytosol. Acetyl adenylate:CoA ligase (AMP-forming) Pyruvate metabolism EC:6.2.1.1, encoded by ACSS2 or ACSS1.

Genes: ACSS1, ACSS3, ADH4, PTGR3, ADH1B, ADH5, ADH7, ADH1A, ADH6, ADHFE1, ADH1C, AKR1A1, AKR7A2, AKR1B1, ALDH3A1, ALDH9A1, ALDH1A2, ALDH3A2, ALDH3B2, ALDH3B1, ALDH1A1, ALDH7A1, ALDH1A3, ME2, ME3, ACOT12, AACS, ACSS2, AKR1B10, CYP2E1, LDHD, GRHPR, CYB5D1, AMT, DLD, GLDC, GCSH, HAGH, ALDH6A1, ALDH5A1, ALDH4A1, ALDH18A1, ALDH2, ALDH1B1, LDHA, LDHB, PC, GPT2, GPT

Subsystem: Pyruvate metabolism